One subsystem of Path2Models BMID000000142328, a genome-scale metabolic model of Neisseria meningitidis serogroup B (strain alpha710): 2 reactions and 4 genes.
The model assigns no subsystems; reactions are grouped by the KEGG pathway of their KEGG reaction, so a group may be only a fragment of its pathway. Arrows are two-way because the pipeline did not curate directions.

1. primary_alcohol:NAD+ oxidoreductase, EC 1.1.1.1, 1.1.1.71
   H(+) + NADH(2-) + aldehyde ⇌ NAD(+) + a primary alcohol  (intracellular)
   Genes: NMBB_0595 or NMBB_1436

2. Palmitate:CoA ligase (AMP-forming), EC 6.2.1.12, 6.2.1.3
   diphosphate(3-) + AMP + palmitoyl-CoA ⇌ palmitate + CoA + ATP  (intracellular)
   Genes: NMBB_1402 or NMBB_1779

Genes: NMBB_0595, NMBB_1436, NMBB_1402, NMBB_1779

Subsystem: Fatty acid degradation